phenylethanol biosynthesis in an organism or community that the file does not name
Subsystem of filtered-Reactions.tbl (DriesClose/Validation-PaRMMoSaHN), a genome-scale metabolic model of an organism or community that the file does not name. It holds 17 reactions and 5 genes.

reaction | equation | compartment | EC | gene rule | PMID
rxn00543_c0: Ethanol:NAD+ oxidoreductase | NAD + Ethanol <=> H+ + NADH + Acetaldehyde | cytosol | 1.1.1.1 | MAHDIM_12250 | -
rxn00763_c0: Glycerol:NAD+ oxidoreductase | NAD + Glycerol <=> H+ + NADH + D-Glyceraldehyde | cytosol | 1.1.1.1 | MAHDIM_01965 or MAHDIM_02315 or MAHDIM_07010 or MAHDIM_10890 or MAHDIM_12250 | -
rxn01530_c0: Retinol:NAD+ oxidoreductase | NAD + Retinol <=> H+ + NADH + Retinal | cytosol | 1.1.1.1 | MAHDIM_12250 | -
rxn01710_c0: Propane-1,3-diol:NAD+ 1-oxidoreductase | H+ + NADH + Propanal <=> NAD + Optal | cytosol | 1.1.1.1 | MAHDIM_12250 | -
rxn01902_c0: Phenylethylalcohol:NAD+ oxidoreductase | NAD + 2-phenylethanol <=> H+ + NADH + alpha-Tolualdehyde | cytosol | 1.1.1.1 | MAHDIM_12250 | -
rxn02996_c0: 4-Hydroxyphenylethanol:NAD+ oxidoreductase | NAD + Tyrosol <=> H+ + NADH + 4-Hydroxyphenylacetaldehyde | cytosol | 1.1.1.1 | MAHDIM_12250 | -
rxn03282_c0: rxn03282 | NAD + 5beta-Cholestane-3alpha,7alpha,26-triol <=> H+ + NADH + 3alpha,7alpha-Dihydroxy-5beta-cholestan-26-al | cytosol | 1.1.1.1 | MAHDIM_12250 | -
rxn03333_c0: 3,4-Dihydroxyphenylethyleneglycol:NAD+ oxidoreductase | NAD + 3,4-Dihydroxyphenylethyleneglycol <=> H+ + NADH + 3,4-Dihydroxymandelaldehyde | cytosol | 1.1.1.1 | MAHDIM_12250 | -
rxn03955_c0: 3-Methylbutanol:NAD(P) oxidoreductase | NAD + Isoamyl alcohol <=> H+ + NADH + 3-Methylbutanal | cytosol | 1.1.1.1 | MAHDIM_12250 | -
rxn04726_c0: 1-hydroxymethylnaphthalene:NAD+ oxidoreductase | NAD + 1-Naphthalenemethanol <=> H+ + NADH + 1-Naphthaldehyde | cytosol | 1.1.1.1 | MAHDIM_12250 | -
rxn04736_c0: (2-naphthyl)methanol:NAD+ oxidoreductase | NAD + (2-Naphthyl)methanol <=> H+ + NADH + 2-Naphthaldehyde | cytosol | 1.1.1.1 | MAHDIM_12250 | -
rxn04908_c0: Trichloroethanol:NAD+ oxidoreductase | H+ + NADH + Chloral hydrate => H2O + NAD + Trichloroethanol | cytosol | 1.1.1.1 | MAHDIM_12250 | -
rxn11809_c0: alcophosphamide:NAD+ oxidoreductase | H+ + NADH + Aldophosphamide <=> NAD + Alcophosphamide | cytosol | 1.1.1.1 | MAHDIM_12250 | -
rxn11834_c0: 2-phenyl-1,3-propanediol monocarbamate:NAD+ oxidoreductase | NAD + 2-Phenyl-1,3-propanediol monocarbamate <=> H+ + NADH + 3-Carbamoyl-2-phenylpropionaldehyde | cytosol | 1.1.1.1 | MAHDIM_12250 | -
rxn11838_c0: 4-hydroxy-5-phenyltetrahydro-1,3-oxazin-2-one:NAD+ oxidoreductase | NAD + 4-Hydroxy-5-phenyltetrahydro-1,3-oxazin-2-one <=> H+ + NADH + 5-Phenyl-1,3-oxazinane-2,4-dione | cytosol | 1.1.1.1 | MAHDIM_12250 | -
rxn14054_c0: trans-3-Chloro-2-propene-1-ol:NAD+ oxidoreductase | NAD + trans-3-Chloro-2-propene-1-ol <=> H+ + NADH + 3-Chloroallyl aldehyde | cytosol | 1.1.1.1 | MAHDIM_12250 | -
rxn14089_c0: cis-3-Chloro-2-propene-1-ol:NAD+ oxidoreductase | NAD + cis-3-Chloro-2-propene-1-ol <=> H+ + NADH + cis-3-Chloroallyl aldehyde | cytosol | 1.1.1.1 | MAHDIM_12250 | -